AGORA2 Enterococcus faecium VAN 219: Lysine metabolism
Organism: Enterococcus faecium VAN 219
7 reactions and 6 genes.

1. 4-hydroxy-tetrahydrodipicolinate synthase
   L-Aspartate 4-semialdehyde + Pyruvate <=> 4-hydroxy-tetrahydrodipicolinate + H2O + H+  (cytosol)
   Genes: 1157466.3.936.peg

2. 4-hydroxy-tetrahydrodipicolinate reductase
   4-hydroxy-tetrahydrodipicolinate + H+ + NADH <=> H2O + NAD+ + 2,3,4,5-Tetrahydrodipicolinate  (cytosol)
   Genes: 1157466.3.937.peg

3. L,L-diaminopimelate aminotransferase (irreversible)
   L-glutamate + H2O + H+ + 2,3,4,5-Tetrahydrodipicolinate => LL-2,6-Diaminoheptanedioate + 2-Oxoglutarate  (cytosol)
   Genes: 1157466.3.938.peg

4. diaminopimelate epimerase, EC 5.1.1.7
   LL-2,6-Diaminoheptanedioate <=> meso-2,6-Diaminoheptanedioate  (cytosol)
   Genes: SKQ_RS08050

5. Acetyl-L,L-diaminopimelate aminotransferase, EC 2.6.1.-
   2-Oxoglutarate + N6-Acetyl-LL-2,6-diaminoheptanedioate <=> N Acetyl L 2 amino 6 oxopimelate + L-glutamate  (cytosol)
   Genes: 1157466.3.941.peg

6. N-acetyl-L,L-diaminopimelate deacetylase irreversible
   H2O + N6-Acetyl-LL-2,6-diaminoheptanedioate => LL-2,6-Diaminoheptanedioate + Acetate  (cytosol)
   Genes: 1157466.3.935_17.peg

7. lysine decarboxylase, EC 4.1.1.18
   H+ + L-lysine => 1,5-Diaminopentane + CO2  (cytosol)

Genes: 1157466.3.938.peg, 1157466.3.937.peg, 1157466.3.936.peg, 1157466.3.941.peg, 1157466.3.935_17.peg, SKQ_RS08050